One subsystem of SRR9206461.asm1 (Gibbons-Lab/2021_microbiome_course_data), a genome-scale metabolic model of an organism or community that the file does not name: 3 reactions and 1 gene.
The model file names no subsystems; reactions are grouped by the subsystem or pathway that their identifiers have in BiGG, VMH, KEGG or MetaCyc, so a group may be only a fragment of its pathway.

1. Adenosine 5'-phosphosulfate reductase;, EC 1.8.4.10
   Adenosine 5'-phosphosulfate + Reduced thioredoxin -> AMP + 2 H+ + Sulfite + Oxidized thioredoxin  (cytosol)
   Genes: k141_62_36
   KEGG R07176; MetaNetX MNXR95901

2. FMNH2 dependent monooxygenase  pentanesulfonate
   Reduced FMN + O2 + Pentanesulfonate -> FMN C17H19N4O9P + H2O + H+ + Pentanal + Sulfite  (cytosol)
   MetaNetX MNXR99493

3. Metanesulfonate reductase  NADPH2, EC 1.8.2.2
   Methanethiol + 3 H2O + 3 NADP+ <-> 4 H+ + Methanesulfonate + 3 NADPH  (cytosol)
   MetaNetX MNXR101743

Subsystem: Sulfur metabolism